One subsystem of GCF_964249795.1 (pascalaldo/bigg_models_data), a genome-scale metabolic model of an organism or community that the file does not name: 3 reactions and 1 gene.
The model file names no subsystems; reactions are grouped by the subsystem or pathway that their identifiers have in BiGG, VMH, KEGG or MetaCyc, so a group may be only a fragment of its pathway.

reaction | equation | compartment | EC | gene rule | PMID
Acetyl CoA C acyltransferase  decanoyl CoA | Acetyl-CoA + Decanoyl CoA ⇌ 3-Oxododecanoyl-CoA + CoA | cytosol | 2.3.1.16 | - | -
Acyl CoA dehydrogenase  decanoyl CoA | Decanoyl CoA + NAD+ ⇌ Trans-Dec-2-enoyl-CoA + H+ + NADH | cytosol | 1.3.99.3 | CLOINNGCF_964249795_01190 | -
Acyl-CoA dehydrogenase (hexadecanoyl-CoA) | NAD+ + Palmitoyl-CoA (n-C16:0CoA) ⇌ H+ + Trans-Hexadec-2-enoyl-CoA + NADH | cytosol | - | CLOINNGCF_964249795_01190 | -

Subsystem: Lipids